One subsystem of Path2Models BMID000000140858, a genome-scale metabolic model of Schizosaccharomyces pombe (strain 972 / ATCC 24843): 10 reactions and 9 genes.
The model assigns no subsystems; reactions are grouped by the KEGG pathway of their KEGG reaction, so a group may be only a fragment of its pathway. Arrows are two-way because the pipeline did not curate directions.

reaction | equation | compartment | EC | gene rule | PMID
D-glyceraldehyde-3-phosphate aldose-ketose-isomerase | glycerone phosphate <=> D-glyceraldehyde 3-phosphate | intracellular | 5.3.1.1 | tpi1 [SPCC24B10_21] | -
Phosphatidylinositol-3,4,5-trisphosphate 3-phosphohydrolase | H2O + 1-phosphatidyl-1D-myo-inositol 3,4,5-trisphosphate <=> 1-phosphatidyl-1D-myo-inositol 3,4-bisphosphate + phosphate | intracellular | 3.1.3.67, 3.1.3.86 | ptn1 [SPBC609_02] | -
ATP:1-phosphatidyl-1D-myo-inositol-4-phosphate 5-phosphotransferase | H(+) + 1-phosphatidyl-1D-myo-inositol 3,4-bisphosphate + ADP <=> 1-phosphatidyl-1D-myo-inositol 4-phosphate + ATP | intracellular | 2.7.1.154, 2.7.1.68 | its3 [SPAC19G12_14] | -
ATP:1-Phosphatidyl-1D-myo-inositol 4-phosphotransferase | H(+) + 1-phosphatidyl-1D-myo-inositol 4-phosphate + ADP <=> ATP + a 1-phosphatidyl-1D-myo-inositol | intracellular | 2.7.1.67 | pik1 [SPAC22E12_16c] or stt4 [SPBC577_06c] | -
ATP:1-phosphatidyl-1D-myo-inositol 3-phosphotransferase | H(+) + 1-phosphatidyl-1D-myo-inositol 5-phosphate(3-) + ADP <=> ATP + a 1-phosphatidyl-1D-myo-inositol | intracellular | 2.7.1.137 | pik3 [SPAC458_05] | -
CDP-diacylglycerol:myo-inositol 3-phosphatidyltransferase | H(+) + CMP + a 1-phosphatidyl-1D-myo-inositol <=> myo-inositol + a CDP-diacylglycerol | intracellular | 2.7.8.11 | pis1 [SPAC1D4_08] | -
1-Phosphatidyl-1D-myo-inositol 3-phosphate 3-phosphohydrolase | H2O + 1-phosphatidyl-1D-myo-inositol 5-phosphate(3-) <=> a 1-phosphatidyl-1D-myo-inositol + phosphate | intracellular | 3.1.3.-, 3.1.3.64 | pik3 [SPAC458_05] | -
Phosphatidyl-myo-inositol-4,5-bisphosphate 4-phosphohydrolase | H2O + 1-phosphatidyl-1D-myo-inositol 3,4-bisphosphate <=> 1-phosphatidyl-1D-myo-inositol 4-phosphate + phosphate | intracellular | 3.1.3.36, 3.1.3.64 | its3 [SPAC19G12_14] | -
1-Phosphatidyl-1D-myo-inositol-4,5-bisphosphate inositoltrisphosphohydrolase | H2O + 1-phosphatidyl-1D-myo-inositol 3,4-bisphosphate <=> H(+) + 1D-myo-inositol 1,4,5-trisphosphate + 1,2-diacyl-sn-glycerol | intracellular | 3.1.4.11 | plc1 [SPAC22F8_11] | -
ATP:1-phosphatidyl-1D-myo-inositol-3-phosphate 5-phosphotransferase | H(+) + ADP + 1-phosphatidyl-1D-myo-inositol 3,5-bisphosphate <=> ATP + 1-phosphatidyl-1D-myo-inositol 5-phosphate(3-) | intracellular | 2.7.1.150 | fab1 [SPBC3E7_01] | -

Genes: tpi1, ptn1, pik1, stt4, its3, pik3, plc1, fab1, pis1

Subsystem: Inositol phosphate metabolism